Terpenoid backbone biosynthesis in Acinetobacter sp WC 323
Subsystem of AGORA2 Acinetobacter sp WC 323, a genome-scale metabolic model of Acinetobacter sp WC 323, version 2.01. It holds 14 reactions and 8 genes.

1. 1-deoxy-D-xylulose 5-phosphate synthase, EC 4.1.3.37
   Glyceraldehyde 3-phosphate + H+ + Pyruvate -> CO2 + 1-deoxy-D-xylulose 5-phosphate  (cytosol)
   Genes: 903918.3.2563.peg

2. 1-deoxy-D-xylulose reductoisomerase, reversible, EC 1.1.1.267
   1-deoxy-D-xylulose 5-phosphate + H+ + NADPH <-> 2-C-methyl-D-erythritol 4-phosphate + NADP+  (cytosol)
   Genes: ACINWC323_RS01745

3. 2-C-methyl-D-erythritol 4-phosphate cytidylyltransferase, EC 2.7.7.60
   2-C-methyl-D-erythritol 4-phosphate + CTP + H+ -> 4-(cytidine 5-diphospho)-2-C-methyl-D-erythritol + Diphosphate  (cytosol)
   Genes: ACINWC323_RS08160

4. 4-(cytidine 5-diphospho)-2-C-methyl-D-erythritol kinase, EC 2.7.1.148
   4-(cytidine 5-diphospho)-2-C-methyl-D-erythritol + ATP -> 2-phospho-4-(cytidine 5-diphospho)-2-C-methyl-D-erythritol + ADP + H+  (cytosol)
   Genes: ACINWC323_RS0118645

5. 2-C-methyl-D-erythritol 2,4-cyclodiphosphate synthase, EC 4.6.1.12
   2-phospho-4-(cytidine 5-diphospho)-2-C-methyl-D-erythritol -> 2-C-methyl-D-erythritol 2,4-cyclodiphosphate + CMP  (cytosol)
   Genes: ACINWC323_RS01800

6. 2C-methyl-D-erythritol 2,4 cyclodiphosphate dehydratase, EC 1.17.7.1
   2-C-methyl-D-erythritol 2,4-cyclodiphosphate + NADH -> 1-hydroxy-2-methyl-2-(E)-butenyl 4-diphosphate + H2O + NAD+  (cytosol)
   Genes: ACINWC323_RS07225

7. 1-hydroxy-2-methyl-2-(E)-butenyl 4-diphosphate reductase (dmpp), EC 1.17.1.2
   1-hydroxy-2-methyl-2-(E)-butenyl 4-diphosphate + H+ + NADH -> Dimethylallyl diphosphate + H2O + NAD+  (cytosol)
   Genes: ACINWC323_RS18020

8. 4-hydroxy-3-methylbut-2-enyl diphosphate reductase (NADP), reversible, EC 1.17.1.2
   1-hydroxy-2-methyl-2-(E)-butenyl 4-diphosphate + H+ + NADPH <-> Dimethylallyl diphosphate + H2O + NADP+  (cytosol)
   Genes: ACINWC323_RS18020

9. 1-hydroxy-2-methyl-2-(E)-butenyl 4-diphosphate reductase (ipdp), EC 1.17.1.2
   1-hydroxy-2-methyl-2-(E)-butenyl 4-diphosphate + H+ + NADH -> H2O + Isopentenyl diphosphate + NAD+  (cytosol)
   Genes: ACINWC323_RS18020

10. all-trans-Heptaprenyltransferase, EC 2.5.1.90
   all-trans-Heptaprenyl diphosphate + Isopentenyl diphosphate -> all-trans-Octaprenyl diphosphate + Diphosphate  (cytosol)

11. trans-hexaprenyltranstransferase, EC 2.5.1.30
   all-trans-Hexaprenyl diphosphate + Isopentenyl diphosphate -> all-trans-Heptaprenyl diphosphate + Diphosphate  (cytosol)

12. Hexaprenyl-pyrophosphate-synthase, EC 2.5.1.83
   Farnesyl diphosphate + 3 Isopentenyl diphosphate -> all-trans-Hexaprenyl diphosphate + 3 Diphosphate  (cytosol)

13. isopentenyl-diphosphateNAD(P)+ oxidoreductase, EC 1.17.1.2
   1-hydroxy-2-methyl-2-(E)-butenyl 4-diphosphate + H+ + NADPH -> H2O + Isopentenyl diphosphate + NADP+  (cytosol)
   Genes: ACINWC323_RS18020

14. solanesyl-diphosphate:4-hydroxybenzoate nonaprenyltransferase
   4-hydroxybenzoate + all-trans-Nonaprenyl diphosphate; solanesyl diphosphate <-> Nonaprenyl-4-hydroxybenzoate + Diphosphate  (cytosol)
   Genes: ACINWC323_RS10755

Genes: ACINWC323_RS0118645, ACINWC323_RS18020, ACINWC323_RS01745, 903918.3.2563.peg, ACINWC323_RS07225, ACINWC323_RS01800, ACINWC323_RS08160, ACINWC323_RS10755